One subsystem of filtered-Reactions.tbl (DriesClose/Validation-PaRMMoSaHN), a genome-scale metabolic model of an organism or community that the file does not name: 12 reactions and 2 genes.

1. L-cysteinylglycine dipeptidase, EC 3.4.11.1, 3.4.1.1
   H2O + Cys-Gly => Glycine + L-Cysteine  (cytosol)
   Genes: EGBHEG_04960 or EGBHEG_25265
   KEGG R00899; MetaNetX MNXR95828

2. Nalpha-(beta-alanyl)-L-histidine hydrolase, EC 3.4.13.18
   H2O + Carnosine <=> beta-Alanine + L-Histidine  (cytosol)
   Genes: EGBHEG_25265
   KEGG R01166; MetaNetX MNXR106849

3. alpha-Aminobutyryl histidine hydrolase, EC 3.4.13.18
   H2O + Homocarnosine <=> L-Histidine + GABA  (cytosol)
   Genes: EGBHEG_25265
   KEGG R01992; MetaNetX MNXR95133

4. L-alanyl-gamma-L-glutamate peptidase, EC 3.4.13.18
   H2O + L-alanine-L-glutamate <=> L-Glutamate + L-Alanine  (cytosol)
   Genes: EGBHEG_25265
   MetaNetX MNXR101011

5. aminopeptidase, EC 3.4.13.18
   H2O + ala-L-asp-L => L-Aspartate + L-Alanine  (cytosol)
   Genes: EGBHEG_25265
   MetaNetX MNXR123344

6. aminopeptidase, EC 3.4.13.18
   H2O + Gly-Met => L-Methionine + Glycine  (cytosol)
   Genes: EGBHEG_25265
   MetaNetX MNXR123343

7. aminopeptidase, EC 3.4.13.18
   H2O + gly-asp-L => L-Aspartate + Glycine  (cytosol)
   Genes: EGBHEG_25265
   MetaNetX MNXR123354

8. aminopeptidase, EC 3.4.13.18
   H2O + Ala-Gln => L-Glutamine + L-Alanine  (cytosol)
   Genes: EGBHEG_25265
   MetaNetX MNXR123345

9. aminopeptidase, EC 3.4.13.18
   H2O + L-alanylglycine => L-Alanine + Glycine  (cytosol)
   Genes: EGBHEG_25265
   MetaNetX MNXR123346

10. aminopeptidase, EC 3.4.13.18
   H2O + Ala-His => L-Alanine + L-Histidine  (cytosol)
   Genes: EGBHEG_25265
   MetaNetX MNXR123347

11. aminopeptidase, EC 3.4.13.18
   H2O + Ala-Leu => L-Alanine + L-Leucine  (cytosol)
   Genes: EGBHEG_25265
   MetaNetX MNXR123348

12. aminopeptidase, EC 3.4.13.18
   H2O + Gly-Gln => L-Glutamine + Glycine  (cytosol)
   Genes: EGBHEG_25265
   MetaNetX MNXR123351

Subsystem: muropeptide degradation